L-idonate degradation in an organism or community that the file does not name
Subsystem of ecoli_k12_genome (kshitijtandon/fisabio-gapseq-workshop), a genome-scale metabolic model of an organism or community that the file does not name. It holds 5 reactions and 3 genes.

1. ATP:D-Gluconate 6-phosphotransferase, EC 2.7.1.12
   ATP + GLCN -> H+ + ADP + 6-Phospho-D-gluconate  (cytosol)
   Genes: NP_417894.2
   KEGG R01737; MetaNetX MNXR100390

2. D-Gluconate:NAD+ 5-oxidoreductase, EC 1.1.1.69
   NAD + GLCN <-> H+ + NADH + 5-Dehydrogluconate  (cytosol)
   Genes: NP_418687.1
   KEGG R01738; MetaNetX MNXR107148

3. D-Gluconate:NADP+ 5-oxidoreductase, EC 1.1.1.69
   NADP + GLCN <-> H+ + NADPH + 5-Dehydrogluconate  (cytosol)
   Genes: NP_418687.1
   KEGG R01740; MetaNetX MNXR95065

4. L-Idonate:NAD oxidoreductase, EC 1.1.1.264, 1.1.1.128
   NAD + L-Idonate <-> H+ + NADH + 5-Dehydrogluconate  (cytosol)
   Genes: NP_418688.1
   KEGG R05683; MetaNetX MNXR100801

5. L-Idonate:NADP oxidoreductase, EC 1.1.1.264, 1.1.1.128
   NADP + L-Idonate <-> H+ + NADPH + 5-Dehydrogluconate  (cytosol)
   Genes: NP_418688.1
   KEGG R05684; MetaNetX MNXR100802